33010.11 (emmamglass/PATHGENN): Riboflavin metabolism
Organism: Cutibacterium avidum
10 reactions and 13 genes.
The model file names no subsystems; reactions are grouped by the subsystem or pathway that their identifiers have in BiGG, VMH, KEGG or MetaCyc, so a group may be only a fragment of its pathway.
Identifiers like tfa:BW733_06310 are KEGG genes, often of other species, which seem to stand in for this genome's matching genes.

- 5-Amino-6--5-phosphoribitylaminouracil + H2O -> 4--1-D-Ribitylamino-5-aminouracil + Phosphate in the cytosol. 5-amino-6-(5-phosphoribitylamino)uracil phosphatase (EC 3.1.3.-, 3.1.3.104), encoded by tfa:BW733_06310 or erm:EYR00_04730 or tdf:H9L22_12865 or csj:CSK29544_03800 or blut:EW640_12770.
- 3-4-dihydroxy-2-butanone4-phosphate + 4--1-D-Ribitylamino-5-aminouracil -> 2 H2O + Phosphate + H+ + 6-7-Dimethyl-8--1-D-ribityllumazine in the cytosol. 5-amino-6-(D-ribitylamino)uracil butanedionetransferase (EC 2.5.1.78), encoded by pra:PALO_02215.
- 2 6-7-Dimethyl-8--1-D-ribityllumazine + H+ -> Riboflavin + 4--1-D-Ribitylamino-5-aminouracil in the cytosol. 6,7-Dimethyl-8-(1-D-ribityl)lumazine:6,7-dimethyl-8-(1-D-ribityl) (EC 2.5.1.9), encoded by pra:PALO_02205.
- ATP + Riboflavin <-> ADP + FMN in the cytosol. ATP:riboflavin 5'-phosphotransferase (EC 2.7.1.26), encoded by sbr:SY1_23010 or pra:PALO_10240 or pra:PALO_03560.
- H2O + FMN -> Phosphate + H+ + Riboflavin in the cytosol. Fmn Hydrolase (EC 3.1.3.-, 3.1.3.102, 3.1.3.2), encoded by erm:EYR00_04730 or csj:CSK29544_03800 or pra:PALO_10240.
- ATP + FMN -> PPi + FAD in the cytosol. ATP:FMN adenylyltransferase (EC 2.7.7.2), encoded by sbr:SY1_23010 or pra:PALO_03560.
- 3 H2O + GTP -> 2,5-Diamino-6-(5'-phosphoribosylamino)-4-pyrimidineone + PPi + Formate + 3 H+ in the cytosol. GTP 7,8-8,9-dihydrolase (diphosphate-forming) (EC 3.5.4.25), encoded by arn:CGK93_10245 or pra:PALO_02210.
- H2O + H+ + 2,5-Diamino-6-(5'-phosphoribosylamino)-4-pyrimidineone -> 5-Amino-6--5-phosphoribosylaminouracil + NH3 in the cytosol. 2,5-Diamino-6-hydroxy-4-(5-phosphoribosylamino)-pyrimidine 2-aminohydrolase (EC 3.5.4.26), encoded by pra:PALO_02200.
- NADP + 5-Amino-6--5-phosphoribitylaminouracil <-> NADPH + H+ + 5-Amino-6--5-phosphoribosylaminouracil in the cytosol. 5-Amino-6-(5-Phosphoribitylamino)Uracil:Nadp+ 1'-Oxidoreductase (EC 1.1.1.193), encoded by pra:PALO_02200.
- D-Ribulose5-phosphate -> Formate + H+ + 3-4-dihydroxy-2-butanone4-phosphate in the cytosol. 3,4-Dihydroxy-2-butanone 4-phosphate synthase (EC 4.1.99.12), encoded by pra:PALO_02210.

Genes: tfa:BW733_06310, erm:EYR00_04730, tdf:H9L22_12865, csj:CSK29544_03800, blut:EW640_12770, arn:CGK93_10245, pra:PALO_02210, pra:PALO_02205, pra:PALO_10240, sbr:SY1_23010, pra:PALO_03560, pra:PALO_02200, pra:PALO_02215